One subsystem of SRR22360833_bin.26 (ParkinsonLab/Chicken_microbiome), a genome-scale metabolic model of an organism or community that the file does not name: 14 reactions.
The model file names no subsystems; reactions are grouped by the subsystem or pathway that their identifiers have in BiGG, VMH, KEGG or MetaCyc, so a group may be only a fragment of its pathway.

1. 5-aminolevulinate hydro-lyase (adding 5-aminolevulinate and cyclizing; porphobilinogen-forming), EC 4.2.1.24
   2 5-Aminolevulinate -> H+ + 2 H2O + Porphobilinogen  (cytosol)

2. porphobilinogen:(4-[2-carboxyethyl]-3-[carboxymethyl]pyrrol-2-yl)methyltransferase (hydrolysing), EC 2.5.1.61, 4.3.1.8
   H2O + 4 Porphobilinogen -> 4 NH3 + Hydroxymethylbilane  (cytosol)

3. Hydroxymethylbilane hydro-lyase(cyclizing), EC 4.2.1.75
   Hydroxymethylbilane <-> H2O + UroporphyrinogenIII  (cytosol)

4. S-Adenosyl-L-methionine:uroporphyrin-III C-methyltransferase, EC 2.1.1.107
   2 S-Adenosyl-L-methionine + UroporphyrinogenIII <-> H+ + 2 S-Adenosyl-homocysteine + Precorrin 2  (cytosol)

5. Uroporphyrinogen-III carboxy-lyase, EC 4.1.1.37
   4 H+ + UroporphyrinogenIII -> 4 CO2 + CoproporphyrinogenIII  (cytosol)

6. coproporphyrinogen-III:S-adenosyl-L-methionine oxidoreductase(decarboxylating), EC 1.3.98.3, 1.3.99.22
   2 S-Adenosyl-L-methionine + CoproporphyrinogenIII -> 2 L-Methionine + 2 CO2 + ProtoporphyrinogenIX + 2 5'-Deoxyadenosine  (cytosol)

7. protoheme ferro-lyase (protoporphyrin-forming), EC 4.99.1.1
   Fe2+ + Protoporphyrin <-> 2 H+ + Heme  (cytosol)

8. (S)-4-Amino-5-oxopentanoate 4,5-aminomutase, EC 5.4.3.8
   5-Aminolevulinate <-> L-Glutamate1-semialdehyde  (cytosol)

9. Nicotinate-nucleotide:dimethylbenzimidazole phospho-D-ribosyltransferase, EC 2.4.2.21
   Dimethylbenzimidazole + Nicotinate ribonucleotide <-> H+ + Niacin + alpha-Ribazole 5'-phosphate  (cytosol)

10. alpha-ribazole 5-phosphate phosphatase, EC 3.1.3.73
   H2O + alpha-Ribazole 5'-phosphate -> Phosphate + alpha-Ribazole  (cytosol)

11. Adenosylcobalamin 5'-phosphate synthase, EC 2.7.8.26
   alpha-Ribazole + Adenosylcobinamide-GDP <-> H+ + Calomide + GMP  (cytosol)

12. ATP:cobinamide Cobeta-adenosyltransferase, EC 2.5.1.17
   ATP + Cobinamide <-> Adenosyl cobinamide + Triphosphate  (cytosol)

13. Adenosyl cobinamide kinase, EC 2.7.1.156
   ATP + Adenosyl cobinamide -> H+ + ADP + Adenosyl cobinamide phosphate  (cytosol)

14. Adenosyl cobinamide phosphate guanyltransferase, EC 2.7.7.62
   GTP + Adenosyl cobinamide phosphate <-> PPi + Adenosylcobinamide-GDP  (cytosol)

Subsystem: Porphyrin and chlorophyll metabolism